Path2Models BMID000000140206: Valine, leucine and isoleucine degradation
Organism: Cytophaga hutchinsonii (strain ATCC 33406 / NCIMB 9469)
19 reactions and 17 genes.
The model assigns no subsystems; reactions are grouped by the KEGG pathway of their KEGG reaction, so a group may be only a fragment of its pathway. Arrows are two-way because the pipeline did not curate directions.

- CoA + acetoacetyl-CoA(4-) <=> 2 acetyl-CoA(4-) in the intracellular. Acetyl-CoA:acetyl-CoA C-acetyltransferase (EC 2.3.1.16, 2.3.1.9), encoded by CHU_1910.
- acetoacetate + acetyl-CoA(4-) <=> (3S)-3-hydroxy-3-methylglutaryl-CoA(5-) in the intracellular. (S)-3-hydroxy-3-methylglutaryl-CoA acetoacetate-lyase (acetyl-CoA-forming) (EC 4.1.3.4), encoded by CHU_1436.
- H2O + 3-methylglutaconyl-CoA <=> (3S)-3-hydroxy-3-methylglutaryl-CoA(5-) in the intracellular. (S)-3-Hydroxy-3-methylglutaryl-CoA hydro-lyase (trans-3-methylglutaconyl-CoA-forming) (EC 4.2.1.18), encoded by MetaCyc_GJ83_2966_MONOMER.
- CoA + 2-methylacetoacetyl-CoA(4-) <=> acetyl-CoA(4-) + propionyl-CoA(4-) in the intracellular. acetyl-CoA:propanoyl-CoA 2-C-acetyltransferase (EC 2.3.1.16, 2.3.1.9), encoded by CHU_3590.
- H(+) + [Dihydrolipoyllysine-residue (2-methylpropanoyl)transferase] S-(2-methylpropanoyl)dihydrolipoyllysine + Thiamine diphosphate <=> 2-Methyl-1-hydroxypropyl-TPP + Enzyme N6-(lipoyl)lysine in the intracellular. R07600 (EC 1.2.4.4), encoded by CHU_3183.
- 2 H(+) + 3-methyl-2-oxobutanoate + Thiamine diphosphate <=> CO(2) + 2-Methyl-1-hydroxypropyl-TPP in the intracellular. R07599 (EC 1.2.4.4), encoded by CHU_3183.
- 2 H(+) + (S)-3-methyl-2-oxovalerate + Thiamine diphosphate <=> CO(2) + 2-Methyl-1-hydroxybutyl-TPP in the intracellular. R07603 (EC 1.2.4.4), encoded by CHU_3183 or CHU_1086 or CHU_3360 or CHU_3463.
- H(+) + [Dihydrolipoyllysine-residue (2-methylpropanoyl)transferase] S-(2-methylbutanoyl)dihydrolipoyllysine + Thiamine diphosphate <=> 2-Methyl-1-hydroxybutyl-TPP + Enzyme N6-(lipoyl)lysine in the intracellular. R07604 (EC 1.2.4.4), encoded by CHU_3183 or CHU_1086 or CHU_3360 or CHU_3463.
- H(+) + NADH(2-) + Enzyme N6-(lipoyl)lysine <=> dihydrolipoylprotein + NAD(+) in the intracellular. enzyme N6-(dihydrolipoyl)lysine:NAD+ oxidoreductase (EC 1.8.1.4), encoded by CHU_1086 or CHU_3360 or CHU_3463 or CHU_2527 or CHU_3361 or CHU_3362 or CHU_3183 or CHU_1755 or CHU_2680 or CHU_3718.
- dihydrolipoylprotein + 2-methylbutanoyl-CoA <=> CoA + [Dihydrolipoyllysine-residue (2-methylpropanoyl)transferase] S-(2-methylbutanoyl)dihydrolipoyllysine in the intracellular. (S)-2-methylbutanoyl-CoA:enzyme N6-(dihydrolipoyl)lysine S-(2-methylbutanoyl)transferase (EC 2.3.1.168), encoded by CHU_1086 or CHU_3183 or CHU_3360 or CHU_3463.
- H2O + NAD(+) + (S)-methylmalonate semialdehyde <=> 2 H(+) + NADH(2-) + methylmalonate(2-) in the intracellular. (S)-Methylmalonate semialdehyde:NAD+ oxidoreductase (EC 1.2.1.3), encoded by CHU_0053.
- H(+) + NADH(2-) + NH4(+) + 4-methyl-2-oxopentanoate <=> L-leucine zwitterion + H2O + NAD(+) in the intracellular. L-leucine:NAD+ oxidoreductase (deaminating) (EC 1.4.1.9), encoded by CHU_2817.
- 4-methyl-2-oxopentanoate + L-glutamate <=> L-leucine zwitterion + 2-oxoglutarate in the intracellular. L-Leucine:2-oxoglutarate aminotransferase (EC 2.6.1.42, 2.6.1.6, 2.6.1.67), encoded by CHU_2817 or MetaCyc_GJ83_2813_MONOMER.
- 3-methyl-2-oxobutanoate + L-glutamate <=> L-valine zwitterion + 2-oxoglutarate in the intracellular. L-Valine:2-oxoglutarate aminotransferase (EC 2.6.1.42, 2.6.1.6), encoded by CHU_2817 or MetaCyc_GJ83_2813_MONOMER.
- 2-oxoglutarate + L-isoleucine zwitterion <=> (S)-3-methyl-2-oxovalerate + L-glutamate in the intracellular. L-Isoleucine:2-oxoglutarate aminotransferase (EC 2.6.1.42, 2.6.1.67), encoded by CHU_2817 or MetaCyc_GJ83_2813_MONOMER.
- H2O + L-isoleucine zwitterion + dioxygen <=> NH4(+) + hydrogen peroxide + (S)-3-methyl-2-oxovalerate in the intracellular. L-Isoleucine:oxygen oxidoreductase (deaminating) (EC 1.4.3.2), encoded by CHU_2817.
- H(+) + NADH(2-) + NH4(+) + 3-methyl-2-oxobutanoate <=> L-valine zwitterion + H2O + NAD(+) in the intracellular. L-Valine:NAD+ oxidoreductase(deaminating) (EC 1.4.1.23, 1.4.1.9), encoded by CHU_2817.
- H(+) + [Dihydrolipoyllysine-residue (2-methylpropanoyl)transferase] S-(3-methylbutanoyl)dihydrolipoyllysine + Thiamine diphosphate <=> 3-Methyl-1-hydroxybutyl-TPP + Enzyme N6-(lipoyl)lysine in the intracellular. R07602 (EC 1.2.4.4), encoded by CHU_3183.
- 2 H(+) + 4-methyl-2-oxopentanoate + Thiamine diphosphate <=> CO(2) + 3-Methyl-1-hydroxybutyl-TPP in the intracellular. R07601 (EC 1.2.4.4), encoded by CHU_3183.